Pyruvate metabolism in Mycoplasmoides pneumoniae M29
Subsystem of 1441379.3 (emmamglass/Bacterial_Pathogens_GENRE_Database), a genome-scale metabolic model of Mycoplasmoides pneumoniae M29. It holds 4 reactions and 3 genes.
The model file names no subsystems; reactions are grouped by the subsystem or pathway that their identifiers have in BiGG, VMH, KEGG or MetaCyc, so a group may be only a fragment of its pathway.
The model names genes by KEGG entries, such as mpn:MPN303. These are probably homologs, not this organism's own genes.

- (R)-S-Lactoylglutathione + H2O <-> GSH + D-Lactate + H+ in the cytosol. Glyoxalase Ii (EC 3.1.2.6), encoded by haxi:HAALTHF_35130n.
- NTP + Pyruvate <-> NDP + Phosphoenolpyruvate + H+ in the cytosol. NTP:pyruvate O2-phosphotransferase (EC 2.7.1.40), encoded by mpn:MPN303.
- PPi + Oxaloacetate <-> Phosphate + CO2 + Phosphoenolpyruvate in the cytosol. Phosphoenolpyruvate Carboxykinase (Pyrophosphate) (EC 4.1.1.38), no gene assigned.
- 2-Oxopropanal + H2O -> H+ + D-Lactate in the cytosol. (R)-Lactate Hydro-Lyase (EC 4.2.1.130), encoded by cbra:A6J81_03355.

Genes: haxi:HAALTHF_35130n, mpn:MPN303, cbra:A6J81_03355